Pathway: Base excision repair - Bacillus anthracis A0248
KEGG pathway bai03410
Organism: Bacillus anthracis A0248 (Prokaryotes > Bacteria > Bacilli > Bacillus)
Projected from a reference pathway through KEGG orthologs, so not all of it need apply to this organism.
Class: Genetic Information Processing > Replication and repair

Genes
- nth (BAA_1637): endonuclease III [K10773; EC 3.2.2.-, 4.2.99.18]
- ung (BAA_5675): uracil-DNA glycosylase [K03648; EC 3.2.2.27]
- mutY (BAA_0583): A/G-specific adenine glycosylase [K03575; EC 3.2.2.31]
- BAA_0975: methylpurine-DNA glycosylase family protein [K03652; EC 3.2.2.21]
- mutM (BAA_4841): DNA-formamidopyrimidine glycosylase [K10563; EC 3.2.2.23, 4.2.99.18]
- alkA (BAA_3896): DNA-3-methyladenine glycosidase [K01247; EC 3.2.2.21]
- BAA_1619: uracil-DNA glycosylase family protein [K21929; EC 3.2.2.27]
- exoA (BAA_3893): exodeoxyribonuclease III [K01142; EC 3.1.11.2]
- nfo (BAA_4528): deoxyribonuclease IV (phage-T(4)-induced) [K01151; EC 3.1.21.2]
- polA (BAA_4842): DNA polymerase I [K02335; EC 2.7.7.7]
- recJ (BAA_4656): single-stranded-DNA-specific exonuclease RecJ [K07462; EC 3.1.-.-]
- ligA (BAA_0360): DNA ligase, NAD-dependent [K01972; EC 6.5.1.2]
